UACC_257_Zielinski_2017_core (PhysiCelldFBA/dfba_sbml_models): genome-scale metabolic model of Homo sapiens
File UACC_257_Zielinski_2017_core.sbml in the GitHub repository PhysiCelldFBA/dfba_sbml_models.

The model has 382 reactions, 360 metabolites and 414 genes. Metabolites by compartment: cytosol 186, mitochondrion 89, extracellular space 34, endoplasmic reticulum 29, peroxisome 21, t 1.
The model file names no subsystems; reactions are grouped by the subsystem or pathway that their identifiers have in BiGG, VMH, KEGG or MetaCyc, so a group may be only a fragment of its pathway.

Subsystems (reactions, genes):
- Transport, extracellular: 38, 52
- Exchange and demand reactions: 35, 0
- Transport, Mitochondrial: 27, 22
- Valine, leucine, and isoleucine metabolism: 21, 22
- Reactions with no subsystem: 21, 15
- Nucleotide Salvage Pathway: 17, 14
- Cholesterol metabolism: 15, 14
- Purine and Pyrimidine Biosynthesis: 14, 12
- Tryptophan metabolism: 12, 13
- Transport, Peroxisomal: 12, 0
- Glycerophospholipid metabolism: 12, 15
- Glycolysis / Gluconeogenesis: 12, 41
- Transport, Endoplasmic Reticular: 11, 0
- Citric Acid Cycle: 10, 18
- Urea cycle/amino group metabolism: 8, 6
- Pentose phosphate pathway: 8, 9
- Transport: 7, 16
- Lysine metabolism: 6, 7
- Steroid biosynthesis: 6, 7
- Sphingolipid metabolism: 5, 5
- Alanine and Aspartate Metabolism: 5, 6
- R Group Synthesis: 5, 0
- Folate Metabolism: 5, 6
- Oxidative Phosphorylation: 5, 56
- Tyrosine metabolism: 4, 4
- Triacylglycerol Synthesis: 4, 11
- Arginine and proline metabolism: 4, 4
- Glutamate metabolism: 4, 6
- Fatty acid elongation: 4, 2
- Glycine, serine and threonine metabolism: 4, 5
- Glycine and Serine Metabolism: 4, 5
- Starch and sucrose metabolism: 3, 5
- Tetrahydrobiopterin: 2, 2
- Fatty acid oxidation: 2, 3
- Anaplerotic Reactions: 2, 2
- Pyruvate metabolism: 2, 3
- Nucleotides: 2, 2
- Transport, mitochondria: 2, 0
- Exchange/demand reaction: 1, 0
- Propanoate metabolism: 1, 1
- Membrane Lipid Metabolism: 1, 2
- IMP Biosynthesis: 1, 1
- Fatty Acid Metabolism: 1, 1
- Cofactor and Prosthetic Group Biosynthesis: 1, 1
- Pyrimidine Biosynthesis: 1, 1
- Fatty acid synthesis: 1, 4
- Fatty acid activation: 1, 1
- Methane metabolism: 1, 1
- Proline Metabolism: 1, 0
- Galactose metabolism: 1, 1
- Nitrogen metabolism: 1, 9
- Cell Envelope Biosynthesis: 1, 2
- Inositol phosphate metabolism: 1, 1
- Alternate Carbon Metabolism: 1, 2
- Tyr, Phe, Trp Biosynthesis: 1, 1
- Transport, Glycosomal: 1, 0
- Purine synthesis: 1, 1
- Histidine metabolism: 1, 3
- Tyrosine, Tryptophan, and Phenylalanine Metabolism: 1, 1
- Biomass and maintenance functions: 1, 0

Biomass reaction biomass_reaction: 0.587929 L-Alanine [cytosol] + 0.38028 L-Arginine [cytosol] + 0.323313 L-Asparagine [cytosol] + 0.261396 L-Aspartate [cytosol] + 35 ATP [cytosol] + 0.00061828 cardiolipin (homo sapiens) [cytosol] + 0.0331154 CTP [cytosol] + 0.00102229 diacylglycerol (homo sapiens) [cytosol] + 0.023735 dATP [cytosol] + 0.0159287 dCTP [cytosol] + 0.0158936 dGTP [cytosol] + 0.0237168 dTTP [cytosol] + 0.319051 L-Glutamine [cytosol] + 0.387401 L-Glutamate [cytosol] + 0.504294 Glycine [cytosol] + 0.0341493 glycogen, structure 2 (glycogenin-1,6-{7[1,4-Glc], 4[1,4-Glc]}) [cytosol] + 0.0554315 GTP [cytosol] + 35 H2O [cytosol] + 0.00821388 Hexadecanoate (n-C16:0) [cytosol] + 0.0032837 Hexadecenoate (n-C16:1) [cytosol] + 0.319813 L-Isoleucine [cytosol] + 0.548692 L-Leucine [cytosol] + 0.0024467 lysophosphatidylcholine (homo sapiens) [cytosol] + 0.552717 L-Lysine [cytosol] + 0.00144196 monoacylglycerol 2 (homo sapiens) [cytosol] + 0.0049134 octadecanoate (n-C18:0) [cytosol] + 0.0278167 octadecenoate (n-C18:1) [cytosol] + 0.0105428 phosphatidic acid (homo sapiens) [cytosol] + 0.0049679 phosphatidylinositol (homo sapiens) [cytosol] + 0.0226595 Phosphatidylcholine (homo sapiens) [cytosol] + 0.018037 phosphatidylethanolamine (homo sapiens) [cytosol] + 0.170743 L-Phenylalanine [cytosol] + 0.0067433 phosphatidylserine (homo sapiens) [cytosol] + 0.385852 L-Serine [cytosol] + 0.0101176 sphingomyelin (homo sapiens) [cytosol] + 0.378004 L-Threonine [cytosol] + 0.0398475 L-Tryptophan [cytosol] + 0.150141 L-Tyrosine [cytosol] + 0.0627171 UTP [cytosol] + 0.385554 L-Valine [cytosol] + 0.23785 L-Proline [mitochondrion] + 0.0289059 Cholesterol [endoplasmic reticulum] + 0.0246783 cholesterol ester [endoplasmic reticulum] => 35 ADP [cytosol] + 35 H+ [cytosol] + 35 Phosphate [cytosol]